Vitamin B6 metabolism in an organism or community that the file does not name
Subsystem of finalModels (diCenzo-GC/S_meliloti_pSymA_swapping), a genome-scale metabolic model of an organism or community that the file does not name. It holds 12 reactions and 10 genes.
The model file names no subsystems; reactions are grouped by the subsystem or pathway that their identifiers have in BiGG, VMH, KEGG or MetaCyc, so a group may be only a fragment of its pathway.

1. rxn05144 (rxn05144_c0)
   Glyceraldehyde3-phosphate + L-Glutamine + D-Ribulose5-phosphate -> Pyridoxal phosphate + 3 H2O + 2 H+ + Phosphate + L-Glutamate  (cytosol)
   Genes: Annotated_BL225C.CDS.9038

2. ATP:pyridoxal 5'-phosphotransferase (rxn00124_c0), EC 2.7.1.35
   ATP + Pyridoxal <-> Pyridoxal phosphate + ADP  (cytosol)
   Genes: Annotated_BL225C.CDS.10220

3. O-Phospho-4-hydroxy-L-threonine:2-oxoglutarate aminotransferase (rxn03445_c0), EC 2.6.1.52
   2-Oxoglutarate + 4-(Phosphonooxy)-threonine <-> L-Glutamate + 2-Oxo-3-hydroxy-4-phosphobutanoate  (cytosol)
   Genes: Annotated_BL225C.CDS.9695

4. D-erythrose 4-phosphate:NAD+ oxidoreductase (rxn01331_c0), EC 1.2.1.72
   NAD + H2O + D-Erythrose4-phosphate -> NADH + 2 H+ + 4-Phosphoerythronate  (cytosol)
   Genes: Annotated_BL225C.CDS.9728

5. ATP:pyridoxal 5'-phosphotransferase (rxn01396_c0), EC 2.7.1.-, 2.7.1.35
   ATP + Pyridoxol <-> ADP + Pyridoxine phosphate  (cytosol)
   Genes: Annotated_BL225C.CDS.10220

6. Pyridoxine 5-phosphate:oxygen oxidoreductase (deaminating) (rxn00209_c0), EC 1.4.3.5
   O2 + Pyridoxine phosphate -> Pyridoxal phosphate + H2O2  (cytosol)
   Genes: Annotated_BL225C.CDS.7652

7. ATP:pyridoxal 5'-phosphotransferase (rxn01807_c0), EC 2.7.1.35
   ATP + PM <-> ADP + Pyridoxamine phosphate  (cytosol)
   Genes: Annotated_BL225C.CDS.10220

8. Pyridoxamine-5'-phosphate:oxygen oxidoreductase (deaminating) (rxn00208_c0), EC 1.4.3.5
   H2O + O2 + Pyridoxamine phosphate -> Pyridoxal phosphate + NH3 + H2O2  (cytosol)
   Genes: Annotated_BL225C.CDS.7652

9. O-Phospho-4-hydroxy-L-threonine phospho-lyase (adding water) (rxn03446_c0), EC 4.2.3.1
   H2O + 4-(Phosphonooxy)-threonine -> H+ + Phosphate + 4-Hydroxy-L-threonine  (cytosol)
   Genes: Annotated_BL225C.CDS.11961 or Annotated_BL225C.CDS.7679

10. NAD-dependent threonine 4-phosphate dehydrogenase (rxn03951_c0), EC 1.1.1.262
   NAD + 4-(Phosphonooxy)-threonine <-> NADH + H+ + 2-Amino-3-oxo-4-phosphonooxybutyrate  (cytosol)
   Genes: Annotated_BL225C.CDS.13471 or Annotated_BL225C.CDS.13228 or Annotated_BL225C.CDS.7915

11. rxn05116 (rxn05116_c0)
   H+ + 2-Amino-3-oxo-4-phosphonooxybutyrate -> CO2 + 3-Amino-2-oxopropyl phosphate  (cytosol)
   Genes: unknown gene (can also be spontaneous)

12. pyridoxine 5'-phosphate synthase (rxn04070_c0), EC 2.6.99.2
   1-deoxy-D-xylulose5-phosphate + 3-Amino-2-oxopropyl phosphate -> 2 H2O + 2 H+ + Phosphate + Pyridoxine phosphate  (cytosol)
   Genes: Annotated_BL225C.CDS.9038

Genes: Annotated_BL225C.CDS.9038, Annotated_BL225C.CDS.10220, Annotated_BL225C.CDS.7652, Annotated_BL225C.CDS.9728, Annotated_BL225C.CDS.9695, Annotated_BL225C.CDS.11961, Annotated_BL225C.CDS.7679, Annotated_BL225C.CDS.13471, Annotated_BL225C.CDS.13228, Annotated_BL225C.CDS.7915